bg11-EX_photon_e478.046-treatment_0h_30Context_Model (extrevaro/e-merlin): Terpenoid backbone biosynthesis
Organism: an organism or community that the file does not name
3 reactions and 2 genes.
The model file names no subsystems; reactions are grouped by the subsystem or pathway that their identifiers have in BiGG, VMH, KEGG or MetaCyc, so a group may be only a fragment of its pathway.

1. 2C-methyl-D-erythritol 2,4 cyclodiphosphate dehydratase
   Nicotinamide adenine dinucleotide phosphate - reduced + 2-C-methyl-D-erythritol 2,4-cyclodiphosphate => H2O + Nicotinamide adenine dinucleotide phosphate + 1-hydroxy-2-methyl-2-(E)-butenyl 4-diphosphate  (cytosol)
   Genes: SGL_RS07775

2. 1-hydroxy-2-methyl-2-(E)-butenyl 4-diphosphate reductase (dmpp), EC 1.17.1.2
   H+ + Nicotinamide adenine dinucleotide phosphate - reduced + 1-hydroxy-2-methyl-2-(E)-butenyl 4-diphosphate => H2O + Nicotinamide adenine dinucleotide phosphate + Dimethylallyl diphosphate  (cytosol)
   Genes: SGL_RS13250

3. 1-hydroxy-2-methyl-2-(E)-butenyl 4-diphosphate reductase (ipdp), EC 1.17.1.2
   H+ + Nicotinamide adenine dinucleotide phosphate - reduced + 1-hydroxy-2-methyl-2-(E)-butenyl 4-diphosphate => H2O + Nicotinamide adenine dinucleotide phosphate + Isopentenyl diphosphate  (cytosol)
   Genes: SGL_RS13250

Genes: SGL_RS13250, SGL_RS07775